One subsystem of KBase model GCF_001314995.1, a genome-scale metabolic model of Bacteroides ovatus: 8 reactions and 6 genes.
The model file names no subsystems; reactions are grouped by the subsystem or pathway that their identifiers have in BiGG, VMH, KEGG or MetaCyc, so a group may be only a fragment of its pathway.

- LL-2,6-Diaminopimelate <=> meso-2,6-Diaminopimelate in the cytosol. LL-2,6-Diaminoheptanedioate 2-epimerase (EC 5.1.1.7), encoded by dapF [Bovatus_RS05865].
- ATP + meso-2,6-Diaminopimelate + UDP-N-acetylmuramoyl-L-alanyl-D-glutamate => ADP + Phosphate + H+ + UDP-N-acetylmuramoyl-L-alanyl-D-gamma-glutamyl-meso-2-6-diaminopimelate in the cytosol. UDP-N-acetylmuramoyl-L-alanyl-D-glutamate:(L)-meso-2,6-diaminoheptanedioate gamma-ligase (ADP-forming) (EC 6.3.2.13), encoded by Bovatus_RS17485.
- ATP + Ala-Ala + UDP-N-acetylmuramoyl-L-alanyl-D-gamma-glutamyl-meso-2-6-diaminopimelate => ADP + Phosphate + H+ + UDP-N-acetylmuramoyl-L-alanyl-D-glutamyl-6-carboxy-L-lysyl-D-alanyl- D-alanine in the cytosol. UDP-N-acetylmuramoyl-L-alanyl-D-glutamyl-meso-2,6-diaminoheptanedioate:D-alanyl-D-alanine ligase(ADP-forming) (EC 6.3.2.10, 6.3.2.15), no gene assigned.
- H2O + NADP + meso-2,6-Diaminopimelate <=> NADPH + NH3 + H+ + L-2-Amino-6-oxopimelate in the cytosol. meso-2,6-diaminoheptanedioate:NADP+ oxidoreductase (deaminating) (EC 1.4.1.16), encoded by Bovatus_RS10015.
- L-2-Amino-6-oxopimelate <=> H2O + H+ + tetrahydrodipicolinate in the cytosol. rxn03012 (EC 3.5.99.-), no gene assigned.
- H+ + meso-2,6-Diaminopimelate => CO2 + L-Lysine in the cytosol. meso-2,6-diaminoheptanedioate carboxy-lyase (L-lysine-forming) (EC 4.1.1.20), encoded by lysA [Bovatus_RS06885] and Bovatus_RS05495.
- 2-Oxoglutarate + LL-2,6-Diaminopimelate => H2O + L-Glutamate + H+ + tetrahydrodipicolinate in the cytosol. LL-2,6-diaminoheptanedioate:2-oxoglutarate aminotransferase (EC 2.6.1.83), encoded by Bovatus_RS05870.
- NADPH + H+ + Dihydrodipicolinate => NADP + tetrahydrodipicolinate in the cytosol. 2,3,4,5-Tetrahydrodipicolinate:NADP+ oxidoreductase (EC 1.3.1.26), no gene assigned.

Subsystem: Lysine biosynthesis